# Microbial metabolism in diverse environments - Lysinibacillus xylanilyticus
KEGG pathway lxn01120
Organism: Lysinibacillus xylanilyticus (Prokaryotes > Bacteria > Bacilli > Lysinibacillus)
Projected from a reference pathway through KEGG orthologs, so not all of it need apply to this organism.
Only part of this genome's gene assignments is listed here.
Class: Pathway map

Reactions:
* (R)-Methylmalonyl-CoA <=> Succinyl-CoA (R00833, EC 5.4.99.2). Catalysed by methylmalonyl-CoA mutase: scpA (ACQCPS_16435).
* Succinate <=> Fumarate. Quinone + Succinate <=> Hydroquinone + Fumarate (R02164, EC 1.3.5.1). Catalysed by succinate dehydrogenase flavoprotein subunit: sdhA (ACQCPS_19370).
* Fumarate <=> (S)-Malate. (S)-Malate <=> Fumarate + H2O (R01082, EC 4.2.1.2). Catalysed by fumarate hydratase, class II: fumC (ACQCPS_09635).
* Pyruvate <=> Oxaloacetate. ATP + Pyruvate + HCO3- <=> ADP + Orthophosphate + Oxaloacetate (R00344, EC 6.4.1.1). Catalysed by pyruvate carboxylase: pyc (ACQCPS_04385).
* Succinate <=> Succinyl-CoA. ATP + Succinate + CoA <=> ADP + Orthophosphate + Succinyl-CoA (R00405, EC 6.2.1.5). Catalysed by succinyl-CoA synthetase alpha subunit: sucD (ACQCPS_05090); succinyl-CoA synthetase beta subunit: sucC (ACQCPS_05085).
* 2-Oxoglutarate <=> Isocitrate. Isocitrate + NADP+ <=> 2-Oxoglutarate + CO2 + NADPH + H+ (R00267, EC 1.1.1.42). Catalysed by isocitrate dehydrogenase: icd (ACQCPS_19715).
* Isocitrate <=> Oxalosuccinate. Isocitrate + NADP+ <=> Oxalosuccinate + NADPH + H+ (R01899, EC 1.1.1.42). Catalysed by isocitrate dehydrogenase: icd.
* Oxalosuccinate <=> 2-Oxoglutarate. Oxalosuccinate <=> 2-Oxoglutarate + CO2 (R00268, EC 1.1.1.42). Catalysed by isocitrate dehydrogenase: icd.
* 2-Phospho-D-glycerate <=> Phosphoenolpyruvate. 2-Phospho-D-glycerate <=> Phosphoenolpyruvate + H2O (R00658, EC 4.2.1.11). Catalysed by enolase 1/2/3: eno (ACQCPS_21915).
* Acetate <=> Acetyl-CoA. ATP + Acetate + CoA <=> AMP + Diphosphate + Acetyl-CoA (R00235, EC 6.2.1.1). Catalysed by acetyl-CoA synthetase: mbcS (ACQCPS_19820), acsA (ACQCPS_20075), mbcS (ACQCPS_25165).
* Acetaldehyde <=> Acetate. Acetaldehyde + NADP+ + H2O <=> Acetate + NADPH + H+ (R00711, EC 1.2.1.-). Catalysed by aldehyde dehydrogenase: adh (ACQCPS_25615).
* Pyruvate <=> Phosphoenolpyruvate. ATP + Pyruvate <=> ADP + Phosphoenolpyruvate (R00200, EC 2.7.1.40). Catalysed by pyruvate kinase: pyk (ACQCPS_19735).
* Pyruvate <=> Acetyl-CoA. Pyruvate + CoA + NAD+ <=> Acetyl-CoA + CO2 + NADH + H+ (R00209, EC 1.2.1.104). Catalysed by dihydrolipoyl dehydrogenase: lpdA (ACQCPS_04275).
* 2-Oxoglutarate <=> Succinyl-CoA. 2-Oxoglutarate + CoA + NAD+ <=> Succinyl-CoA + CO2 + NADH + H+ (R08549, EC 1.2.1.105). Catalysed by dihydrolipoyl dehydrogenase: lpdA.
* L-Glutamyl-tRNA(Glu) <=> (S)-4-Amino-5-oxopentanoate. L-Glutamyl-tRNA(Glu) + NADPH + H+ <=> (S)-4-Amino-5-oxopentanoate + tRNA(Glu) + NADP+ (R04109, EC 1.2.1.70). Catalysed by glutamyl-tRNA reductase: hemA (ACQCPS_18870).
* Isocitrate <=> Glyoxylate. Isocitrate <=> Succinate + Glyoxylate (R00479, EC 4.1.3.1). Catalysed by isocitrate/methylisocitrate lyase: aceA (ACQCPS_00645).
* D-Lysine <=> 6-Amino-2-oxohexanoate. D-Lysine + 2-Oxo acid <=> 6-Amino-2-oxohexanoate + D-Amino acid (R02851, EC 2.6.1.21). Catalysed by D-alanine transaminase: dat (ACQCPS_20180).
* Formaldehyde <=> Formate. Formaldehyde + NAD+ + H2O <=> Formate + NADH + H+ (R00604, EC 1.2.1.46). Catalysed by glutathione-independent formaldehyde dehydrogenase: fdhA (ACQCPS_10270).
* beta-D-Glucose <=> D-Glucono-1,5-lactone. beta-D-Glucose + NAD+ <=> D-Glucono-1,5-lactone + NADH + H+ (R01520, EC 1.1.1.47). Catalysed by glucose 1-dehydrogenase: gdh (ACQCPS_11780), gdh (ACQCPS_12665).
* beta-D-Glucose <=> D-Glucono-1,5-lactone. beta-D-Glucose + NADP+ <=> D-Glucono-1,5-lactone + NADPH + H+ (R01521, EC 1.1.1.47). Catalysed by glucose 1-dehydrogenase: gdh.
* 2,3,4,5-Tetrahydrodipicolinate <=> (2S,4S)-4-Hydroxy-2,3,4,5-tetrahydrodipicolinate. 2,3,4,5-Tetrahydrodipicolinate + NAD+ + H2O <=> (2S,4S)-4-Hydroxy-2,3,4,5-tetrahydrodipicolinate + NADH + H+ (R04198, EC 1.17.1.8). Catalysed by 4-hydroxy-tetrahydrodipicolinate reductase: dapB (ACQCPS_07545).
* 2,3,4,5-Tetrahydrodipicolinate <=> (2S,4S)-4-Hydroxy-2,3,4,5-tetrahydrodipicolinate. 2,3,4,5-Tetrahydrodipicolinate + NADP+ + H2O <=> (2S,4S)-4-Hydroxy-2,3,4,5-tetrahydrodipicolinate + NADPH + H+ (R04199, EC 1.17.1.8). Catalysed by 4-hydroxy-tetrahydrodipicolinate reductase: dapB.
